Path2Models BMID000000141720: Biosynthesis of unsaturated fatty acids
Organism: Pseudoalteromonas atlantica (strain T6c / ATCC BAA-1087)
16 reactions and 20 genes.
The model assigns no subsystems; reactions are grouped by the KEGG pathway of their KEGG reaction, so a group may be only a fragment of its pathway. Arrows are two-way because the pipeline did not curate directions.

1. R07764 (MNXR148_i), EC 4.2.1.134
   H2O + (2E)-Octadecenoyl-[acp] <=> 3-Hydroxyoctadecanoyl-[acp]  (intracellular)
   Genes: Patl_1260
   KEGG R07764

2. R07763 (MNXR192_i), EC 1.1.1.100
   H(+) + 3-Oxostearoyl-[acp] + NADPH <=> 3-Hydroxyoctadecanoyl-[acp] + NADP(+)  (intracellular)
   Genes: Patl_0769 or Patl_0952 or Patl_2122 or Patl_3071 or Patl_4046
   KEGG R07763

3. R07759 (MNXR60504_i), EC 1.1.1.-, 1.1.1.211, 1.1.1.330
   H(+) + 3-oxooctadecanoyl-CoA(4-) + NADPH <=> 3-hydroxyoctadecanoyl-CoA(4-) + NADP(+)  (intracellular)
   Genes: Patl_0769 or Patl_0952 or Patl_2122 or Patl_3071 or Patl_4046
   KEGG R07759

4. R07760 (MNXR55317_i), EC 4.2.1.-, 4.2.1.134, 4.2.1.17, 4.2.1.74
   H2O + trans-2-octadecenoyl-CoA(4-) <=> 3-hydroxyoctadecanoyl-CoA(4-)  (intracellular)
   KEGG R07760

5. R07762 (MNXR36453_i), EC 2.3.1.179, 2.3.1.199, 2.3.1.41
   CO(2) + 3-Oxostearoyl-[acp] + holo-[acyl-carrier protein] <=> carboxyacetyl-[acyl-carrier protein] + palmitoyl-[acyl-carrier protein]  (intracellular)
   Genes: Patl_2120 or Patl_3383
   KEGG R07762

6. R07765 (MNXR1839_i), EC 1.3.1.93
   H(+) + NADH(2-) + (2E)-Octadecenoyl-[acp] <=> Octadecanoyl-[acyl-carrier protein] + NAD(+)  (intracellular)
   Genes: Patl_0922
   KEGG R07765

7. Acyl-[acyl-carrier-protein],hydrogen-donor:oxygen oxidoreductase (MNXR59480_i), EC 1.14.19.2
   Oleoyl-[acyl-carrier protein] + 2 H2O + an oxidized electron acceptor <=> Octadecanoyl-[acyl-carrier protein] + AH2 + dioxygen  (intracellular)
   Genes: Patl_4032
   KEGG R03370

8. steroyl-CoA,hydrogen-donor:oxygen oxidoreductase (MNXR14994_i), EC 1.14.19.1
   2 H(+) + 2 ferrocytochrome b5 + stearoyl-CoA(4-) + dioxygen <=> 2 ferricytochrome b5 + 2 H2O + oleoyl-CoA(4-)  (intracellular)
   Genes: Patl_4032 or MetaCyc_GHGT_4113_MONOMER
   KEGG R02222

9. Oleoyl-CoA hydrolase (MNXR1991_i), EC 3.1.2.-, 3.1.2.2, 3.1.2.20
   H2O + oleoyl-CoA(4-) <=> H(+) + CoA + oleate  (intracellular)
   Genes: Patl_2041 or Patl_2914
   KEGG R08176

10. R07951 (MNXR44311_i), EC 4.2.1.-
   H2O + (2E,6Z,9Z,12Z,15Z,18Z)-Tetracosahexa-2,6,9,12,15,18-enoyl-CoA <=> (6Z,9Z,12Z,15Z,18Z)-3-Hydroxytetracosapenta-6,9,12,15,18-enoyl-CoA  (intracellular)
   Genes: Patl_0201 or Patl_1664
   KEGG R07951

11. Palmitoyl-CoA hydrolase (MNXR1988_i), EC 3.1.2.2, 3.1.2.22
   H2O + palmitoyl-CoA <=> H(+) + palmitate + CoA  (intracellular)
   Genes: Patl_0385 or Patl_2041 or Patl_2914 or Patl_0322 or Patl_1368 or Patl_2804
   KEGG R01274

12. Stearoyl-CoA hydrolase (MNXR1990_i), EC 3.1.2.2, 3.1.2.20
   H2O + stearoyl-CoA(4-) <=> H(+) + CoA + stearate  (intracellular)
   Genes: Patl_2041 or Patl_2914
   KEGG R08174

13. R07935 (MNXR44302_i), EC 4.2.1.-, 4.2.1.74
   H2O + (2E,6Z,9Z,12Z,15Z,18Z,21Z)-Tetracosahepta-2,6,9,12,15,18,21-enoyl- CoA <=> (6Z,9Z,12Z,15Z,18Z,21Z)-3-Hydroxytetracosahexa-6,9,12,15,18,21- enoyl-CoA  (intracellular)
   Genes: Patl_0201 or Patl_1664
   KEGG R07935

14. R08182 (MNXR60684_i), EC 3.1.2.2
   H(+) + CoA + all-cis-icosa-8,11,14-trienoate <=> dihomo γ-linolenoyl-CoA + H2O  (intracellular)
   Genes: MetaCyc_GHGT_2076_MONOMER
   KEGG R08182

15. Icosanoyl-CoA hydrolase (MNXR17903_i), EC 3.1.2.2
   H(+) + CoA + arachidate <=> icosanoyl-CoA(4-) + H2O  (intracellular)
   Genes: MetaCyc_GHGT_2076_MONOMER
   KEGG R08175

16. R08179 (MNXR60682_i), EC 3.1.2.2
   H(+) + CoA + all-cis-5,8,11,14,17-icosapentaenoate <=> eicosapentaenoyl-CoA + H2O  (intracellular)
   Genes: MetaCyc_GHGT_2076_MONOMER
   KEGG R08179

Genes: Patl_1260, Patl_2120, Patl_3383, Patl_0769, Patl_0952, Patl_2122, Patl_3071, Patl_4046, Patl_0922, Patl_0201, Patl_1664, Patl_0385, Patl_2041, Patl_2914, Patl_0322, Patl_1368, Patl_2804, Patl_4032, MetaCyc_GHGT_4113_MONOMER, MetaCyc_GHGT_2076_MONOMER